One subsystem of bin5.fa_assembly.RAST.mdl (vicru93/Community-scale-metabolic-modelling-in-AD), a genome-scale metabolic model of an organism or community that the file does not name: 7 reactions and 4 genes.
The model file names no subsystems; reactions are grouped by the subsystem or pathway that their identifiers have in BiGG, VMH, KEGG or MetaCyc, so a group may be only a fragment of its pathway.

- ATP + meso-2,6-Diaminopimelate + UDP-N-acetylmuramoyl-L-alanyl-D-glutamate -> ADP + Phosphate + H+ + UDP-N-acetylmuramoyl-L-alanyl-D-gamma-glutamyl-meso-2-6-diaminopimelate in the cytosol. UDP-N-acetylmuramoyl-L-alanyl-D-glutamate:(L)-meso-2,6-diaminoheptanedioate gamma-ligase (ADP-forming) (EC 6.3.2.13), encoded by bin5.fa_assembly.RAST.CDS.1073 and bin5.fa_assembly.RAST.CDS.1073_mRNA.
- ATP + Ala-Ala + UDP-N-acetylmuramoyl-L-alanyl-D-gamma-glutamyl-meso-2-6-diaminopimelate -> ADP + Phosphate + H+ + UDP-N-acetylmuramoyl-L-alanyl-D-glutamyl-6-carboxy-L-lysyl-D-alanyl- D-alanine in the cytosol. UDP-N-acetylmuramoyl-L-alanyl-D-glutamyl-meso-2,6-diaminoheptanedioate:D-alanyl-D-alanine ligase(ADP-forming) (EC 6.3.2.10, 6.3.2.15), no gene assigned.
- L-2-Amino-6-oxopimelate -> H2O + H+ + tetrahydrodipicolinate in the cytosol. rxn03012 (EC 3.5.99.-), no gene assigned.
- NADP + tetrahydrodipicolinate <-> NADPH + H+ + Dihydrodipicolinate in the cytosol. 2,3,4,5-Tetrahydrodipicolinate:NADP+ oxidoreductase (EC 1.3.1.26), encoded by bin5.fa_assembly.RAST.CDS.561 and bin5.fa_assembly.RAST.CDS.561_mRNA.
- H2O + NADP + tetrahydrodipicolinate <-> NADPH + H+ + (2S,4S)-4-Hydroxy-2,3,4,5-tetrahydrodipicolinate in the cytosol. 2,3,4,5-tetrahydrodipicolinate:NADP+ 4-oxidoreductase, encoded by bin5.fa_assembly.RAST.CDS.561 and bin5.fa_assembly.RAST.CDS.561_mRNA.
- H2O + NAD + tetrahydrodipicolinate <-> NADH + H+ + (2S,4S)-4-Hydroxy-2,3,4,5-tetrahydrodipicolinate in the cytosol. 2,3,4,5-tetrahydrodipicolinate:NAD+ 4-oxidoreductase (EC 1.17.1.8), encoded by bin5.fa_assembly.RAST.CDS.561 and bin5.fa_assembly.RAST.CDS.561_mRNA.
- H+ + meso-2,6-Diaminopimelate -> CO2 + L-Lysine in the cytosol. meso-2,6-diaminoheptanedioate carboxy-lyase (L-lysine-forming) (EC 4.1.1.20), no gene assigned.

Genes: bin5.fa_assembly.RAST.CDS.1073, bin5.fa_assembly.RAST.CDS.1073_mRNA, bin5.fa_assembly.RAST.CDS.561, bin5.fa_assembly.RAST.CDS.561_mRNA

Subsystem: Lysine biosynthesis